De Novo Triacylglycerol Biosynthesis TG(16:1(9Z)/14:0/18:4(6Z,9Z,12Z,15Z)) (SMP0021190, PW022065)

Organism: Homo sapiens
Category: Metabolite Pathway / Metabolic

Description
A triglyceride (TG, triacylglycerol, TAG, or triacylglyceride) is an ester derived from glycerol and three fatty acids. Triglycerides are the main constituents of body fat in humans and other animals, as well as vegetable fat. They are also present in the blood to enable the bidirectional transference of adipose fat and blood glucose from the liver, and are a major component of human skin oils. (Wikipedia) De novo biosynthesis of triglycerides is also known as the phosphatidic acid pathway, and it is mainly associated with the liver and adipose tissue. All membrane-localized enzymes are coloured dark green in the image. First, dihydroxyacetone phosphate (or glycerone phosphate) from glycolysis is used by the cytosolic enzyme glycerol-3-phosphate dehydrogenase [NAD(+)] to synthesize sn-glycerol 3-phosphate. Second, the mitochondrial outer membrane enzyme glycerol-3-phosphate acyltransferase esterifies an acyl-group to the sn-1 position of sn-glycerol 3-phosphate to form 1-acyl-sn-glycerol 3-phosphate (lysophosphatidic acid or LPA). The next three steps are localized to the endoplasmic reticulum membrane. The enzyme 1-acyl-sn-glycerol-3-phosphate acyltransferase converts LPA into phosphatidic acid (1,2-diacyl-sn-glycerol 3-phosphate) by esterifying an acyl-group to the sn-2 position of the glycerol backbone. Next, magnesium-dependent phosphatidate phosphatase catalyzes the conversion of phosphatidic acid into diacylglycerol. Last, the enzyme diacylglycerol O-acyltransferase synthesizes triacylglycerol from diacylglycerol and a fatty acyl-CoA.

Reactions
1. NADH + Dihydroxyacetone phosphate + Hydrogen Ion => NAD + Glycerol 3-phosphate; enzyme: Glycerol-3-phosphate dehydrogenase [NAD(+)], cytoplasmic (GPD1)
2. Palmitoleyl-CoA + Glycerol 3-phosphate => Coenzyme A + LPA(16:1(9Z)/0:0); enzyme: Glycerol-3-phosphate acyltransferase 1, mitochondrial (GPAM)
3. LPA(16:1(9Z)/0:0) + Tetradecanoyl-CoA => Coenzyme A + PA(16:1(9Z)/14:0); enzyme: 1-acyl-sn-glycerol-3-phosphate acyltransferase alpha (AGPAT1)
4. Water + PA(16:1(9Z)/14:0) => DG(16:1(9Z)/14:0/0:0) + Phosphate; enzyme: Phosphatidate phosphatase LPIN1 (LPIN1)
5. DG(16:1(9Z)/14:0/0:0) + Stearidonoyl-CoA => TG(16:1(9Z)/14:0/18:4(6Z,9Z,12Z,15Z)) + Coenzyme A; enzyme: Diacylglycerol O-acyltransferase 1 (DGAT1)

Linked pathways
Glycolysis via Dihydroxyacetone phosphate

Proteins
Glycerol-3-phosphate acyltransferase 1, mitochondrial (GPAM, Q9HCL2); Glycerol-3-phosphate dehydrogenase [NAD(+)], cytoplasmic (GPD1, P21695); 1-acyl-sn-glycerol-3-phosphate acyltransferase alpha (AGPAT1, Q99943); Diacylglycerol O-acyltransferase 1 (DGAT1, O75907); Phosphatidate phosphatase LPIN1 (LPIN1, Q14693)

Metabolites
Coenzyme A; DG(16:1(9Z)/14:0/0:0); Dihydroxyacetone phosphate; Glycerol 3-phosphate; Hydrogen Ion; LPA(16:1(9Z)/0:0); NAD; NADH; PA(16:1(9Z)/14:0); Palmitoleyl-CoA; Phosphate; Stearidonoyl-CoA; TG(16:1(9Z)/14:0/18:4(6Z,9Z,12Z,15Z)); Tetradecanoyl-CoA; Water

References
PMID 18238778, PMID 21873652, PMID 16214399, PMID 8944226, PMID 24549054, PMID 7772607, PMID 14702039, PMID 17974005